Tryptophan metabolism - Halomonas sp. 1513
KEGG pathway halo00380
Organism: Halomonas sp. 1513 (Prokaryotes > Bacteria > other Gammaproteobacteria > Halomonas)
Projected from a reference pathway through KEGG orthologs, so not all of it need apply to this organism.
Class: Metabolism > Amino acid metabolism

Reactions:
  3-Hydroxyanthranilate => Cinnavalininate. 2 3-Hydroxyanthranilate + 4 Oxygen <=> Cinnavalininate + 2 Superoxide + 2 Hydrogen peroxide + 2 H+ (R02670, EC 1.11.1.21, 1.11.1.6). Catalysed by catalase: BWR19_13720; catalase-peroxidase: BWR19_06230.
  Indole-3-acetaldehyde => Indole-3-acetate. Indole-3-acetaldehyde + NAD+ + H2O <=> Indole-3-acetate + NADH + H+ (R02678, EC 1.2.1.3). Catalysed by aldehyde dehydrogenase (NAD+): BWR19_08205, BWR19_08565.
  (Indol-3-yl)acetamide => Indole-3-acetate. (Indol-3-yl)acetamide + H2O <=> Indole-3-acetate + Ammonia (R03096, EC 3.5.1.4). Catalysed by amidase: BWR19_05790, BWR19_15250.
  2-Oxoadipate => Glutaryl-CoA. 2-Oxoadipate + CoA + NAD+ <=> Glutaryl-CoA + CO2 + NADH + H+ (R01933, EC 1.2.1.-). Catalysed by dihydrolipoyl dehydrogenase: BWR19_14195; 2-oxoglutarate dehydrogenase E2 component (dihydrolipoamide succinyltransferase): BWR19_14200.
  Glutaryl-CoA => Crotonoyl-CoA. Glutaryl-CoA + Electron-transferring flavoprotein <=> Crotonoyl-CoA + Reduced electron-transferring flavoprotein + CO2 (R02488, EC 1.3.8.6). Catalysed by glutaryl-CoA dehydrogenase: BWR19_10400.
  Crotonoyl-CoA => (S)-3-Hydroxybutanoyl-CoA. (S)-3-Hydroxybutanoyl-CoA <=> Crotonoyl-CoA + H2O (R03026, EC 4.2.1.17). Catalysed by 3-hydroxyacyl-CoA dehydrogenase / enoyl-CoA hydratase / 3-hydroxybutyryl-CoA epimerase / enoyl-CoA isomerase: BWR19_06900.
  (S)-3-Hydroxybutanoyl-CoA => Acetoacetyl-CoA. (S)-3-Hydroxybutanoyl-CoA + NAD+ <=> Acetoacetyl-CoA + NADH + H+ (R01975, EC 1.1.1.35). Catalysed by 3-hydroxyacyl-CoA dehydrogenase / enoyl-CoA hydratase / 3-hydroxybutyryl-CoA epimerase / enoyl-CoA isomerase: BWR19_06900.
  Acetoacetyl-CoA => Acetyl-CoA. 2 Acetyl-CoA <=> CoA + Acetoacetyl-CoA (R00238, EC 2.3.1.9). Catalysed by acetyl-CoA C-acetyltransferase: BWR19_01270, BWR19_13325.
  5-Hydroxyindoleacetaldehyde => 5-Hydroxyindoleacetate. 5-Hydroxyindoleacetaldehyde + NAD+ + H2O <=> 5-Hydroxyindoleacetate + H+ + NADH (R04903, EC 1.2.1.3). Catalysed by aldehyde dehydrogenase (NAD+): BWR19_08205, BWR19_08565.
